SRR9205623.asm1 (Gibbons-Lab/2021_microbiome_course_data): Transport, solvent extrusion
Organism: an organism or community that the file does not name
16 reactions and 7 genes.
The model file names no subsystems; reactions are grouped by the subsystem or pathway that their identifiers have in BiGG, VMH, KEGG or MetaCyc, so a group may be only a fragment of its pathway.

1. Ampicilin  transport out via proton antiport TtgABC system  cytoplasmexternal
   Ampicillin [cytosol] + H+ [periplasm] => Ampicillin [extracellular space] + H+ [cytosol]
   Genes: k141_50_29 or (k141_31_45 and k141_46_119 and k141_56_396)

2. Ampicilin  transport out via proton antiport TtgABC system  periplasmexternal
   Ampicillin [periplasm] + H+ [periplasm] => Ampicillin [extracellular space] + H+ [cytosol]
   Genes: k141_50_29 or (k141_31_45 and k141_46_119 and k141_56_396)

3. Chloramphenicol extrusion
   Chloramphenicol [cytosol] + H+ [periplasm] => Chloramphenicol [extracellular space] + H+ [cytosol]
   Genes: k141_50_29 or (k141_31_45 and k141_46_119 and k141_56_396)

4. Chloramphenicol extrusion via ABC system
   ATP [cytosol] + Chloramphenicol [cytosol] + H2O [cytosol] => ADP [cytosol] + Chloramphenicol [extracellular space] + H+ [cytosol] + Phosphate [cytosol]
   Genes: k141_26_62

5. Formaldehyde extrusion pump
   Formaldehyde [cytosol] + H+ [periplasm] => Formaldehyde [extracellular space] + H+ [cytosol]
   Genes: k141_31_47 and k141_56_396

6. Formaldehyde extrusion  pp
   Formaldehyde [cytosol] + H+ [periplasm] => Formaldehyde [periplasm] + H+ [cytosol]
   Genes: k141_66_169

7. Indole transport out via proton antiport  cytosolexternal
   H+ [periplasm] + Indole [cytosol] => H+ [cytosol] + Indole [extracellular space]
   Genes: k141_50_29 or (k141_31_45 and k141_46_119 and k141_56_396)

8. Indole transport out via proton antiport  periplasmexternal
   H+ [periplasm] + Indole [periplasm] => H+ [cytosol] + Indole [extracellular space]
   Genes: k141_50_29 or (k141_31_45 and k141_46_119 and k141_56_396)

9. M xylene  transport out via proton antiport  cytosolexternal
   H+ [periplasm] + M-Xylene [cytosol] => H+ [cytosol] + M-Xylene [extracellular space]
   Genes: k141_50_29 or (k141_31_45 and k141_46_119 and k141_56_396)

10. M xylene transport out via proton antiport  periplasmexternal
   H+ [periplasm] + M-Xylene [periplasm] => H+ [cytosol] + M-Xylene [extracellular space]
   Genes: k141_50_29 or (k141_31_45 and k141_46_119 and k141_56_396)

11. Phenylethanol extrusiont via ABC system
   ATP [cytosol] + H2O [cytosol] + Phenylethyl alcohol [cytosol] => ADP [cytosol] + H+ [cytosol] + Phenylethyl alcohol [extracellular space] + Phosphate [cytosol]
   Genes: k141_26_62

12. P xylene  transport out via proton antiport  cytosolexternal
   H+ [periplasm] + P-methyltoluene [cytosol] => H+ [cytosol] + P-methyltoluene [extracellular space]
   Genes: k141_50_29 or (k141_31_45 and k141_46_119 and k141_56_396)

13. P xylene transport out via proton antiport  periplasmexternal
   H+ [periplasm] + P-methyltoluene [periplasm] => H+ [cytosol] + P-methyltoluene [extracellular space]
   Genes: k141_50_29 or (k141_31_45 and k141_46_119 and k141_56_396)

14. Toluene  transport out via proton antiport  cytosolexternal
   H+ [periplasm] + Toluene [cytosol] => H+ [cytosol] + Toluene [extracellular space]
   Genes: k141_50_29 or (k141_31_45 and k141_46_119 and k141_56_396)

15. Toluene transport out via proton antiport  periplasmexternal
   H+ [periplasm] + Toluene [periplasm] => H+ [cytosol] + Toluene [extracellular space]
   Genes: k141_50_29 or (k141_31_45 and k141_46_119 and k141_56_396)

16. Tetracycline transport via TtgABC  system
   H+ [periplasm] + Tetracycline [cytosol] => H+ [cytosol] + Tetracycline [extracellular space]
   Genes: k141_50_29 or (k141_31_45 and k141_46_119 and k141_56_396)